One subsystem of Model Exported from COBRA Toolbox (emilpaulitz/PCM), a genome-scale metabolic model of Arabidopsis thaliana: 4 reactions and 2 genes.

reaction | equation | compartment | EC | gene rule | PMID
S-adenosyl-L-methionine:zymosterol C-methyltransferase | Zymosterol + S-Adenosylmethionine + 0.306794 prot_standard → H+, proton + Fecosterol + Adenosylhomocysteine | chloroplast | 2.1.1.41 | - | -
lanosterol D24-reductase | NADPH + H+, proton + 5alpha-Cholesta-7,24-dien-3beta-ol + 0.306794 prot_standard → NADP+ + Lathosterol | chloroplast | 1.3.1.72 | - | -
S-adenosyl-L-methionine:24-methylenelophenol C-methyltransferase | 24-Methylenelophenol + S-Adenosylmethionine + 11236.1 prot_Q39227 → H+, proton + 24-Ethylidenelophenol + Adenosylhomocysteine | chloroplast | 2.1.1.143 | SMT2 [At1g20330] | -
S-adenosyl-L-methionine:24-methylenelophenol C-methyltransferase | 24-Methylenelophenol + S-Adenosylmethionine + 11145.6 prot_Q94JS4 → H+, proton + 24-Ethylidenelophenol + Adenosylhomocysteine | chloroplast | 2.1.1.143 | SMT3 [At1g76090] | -

Genes: SMT2, SMT3

Subsystem: Steroid biosynthesis